One subsystem of R_intestinalis_L182 (cumbof/muODE), a genome-scale metabolic model of an organism or community that the file does not name: 4 reactions and 1 gene.

1. 10-Formyltetrahydrofolate:L-glutamate ligase (ADP-forming), EC 6.3.2.12
   ATP + L-Glutamate + 10-Formyltetrahydrofolate → Phosphate + H+ + ADP + 10-Formyl-THF-L-glutamate  (cytosol)
   Genes: LR027880_1_1220

2. 2-amino-4-hydroxy-6-hydroxymethyl-7,8-dihydropteridine:4-aminobenzoate 2-amino-4-hydroxydihydropteridine-6-methenyltransferase, EC 2.5.1.15
   ABEE + 6-hydroxymethyl dihydropterin → H2O + Dihydropteroate  (cytosol)

3. 7,8-dihydropteroate:L-glutamate ligase (ADP-forming), EC 6.3.2.12
   ATP + L-Glutamate + Dihydropteroate → Phosphate + H+ + ADP + Dihydrofolate  (cytosol)
   Genes: LR027880_1_1220

4. 2-amino-4-hydroxy-6-hydroxymethyl-7,8-dihydropteridine-diphosphate:4-aminobenzoate 2-amino-4-hydroxydihydropteridine-6-methenyltransferase, EC 2.5.1.15
   ABEE + 2-Amino-4-hydroxy-6-hydroxymethyl-7-8-dihydropteridinediphosphate → PPi + H+ + Dihydropteroate  (cytosol)

Subsystem: tetrahydrofolate biosynthesis II